Porphyrin and chlorophyll metabolism in Lacticaseibacillus casei 21/1
Subsystem of Lactobacillus casei 21/1 (Tjmoutinho/Lactobacillus), a genome-scale metabolic model of Lacticaseibacillus casei 21/1. It holds 14 reactions and 3 genes.
The model file names no subsystems; reactions are grouped by the subsystem or pathway that their identifiers have in BiGG, VMH, KEGG or MetaCyc, so a group may be only a fragment of its pathway.

1. L-Glutamate:tRNA(Glu) ligase (AMP-forming), EC 6.1.1.17, 6.1.1.24
   ATP + L-Glutamate + tRNA-Glu => PPi + AMP + H+ + L-Glutamyl-tRNA-Glu  (cytosol)
   Genes: 1051651_._3_._peg_._2400

2. Coproporphyrinogen:oxygen oxidoreductase(decarboxylating), EC 1.3.3.3
   O2 + 2 H+ + CoproporphyrinogenIII <=> 2 H2O + 2 CO2 + ProtoporphyrinogenIX  (cytosol)
   Genes: 1051651_._3_._peg_._1574

3. protoheme ferro-lyase (protoporphyrin-forming), EC 4.99.1.1
   Protoporphyrin + Fe2+ <=> Heme + 2 H+  (cytosol)
   Genes: 1051651_._3_._peg_._1974

4. Uroporphyrinogen-III carboxy-lyase, EC 4.1.1.37
   4 CO2 + CoproporphyrinogenIII => 4 H+ + UroporphyrinogenIII  (cytosol)

5. S-Adenosyl-L-methionine:uroporphyrin-III C-methyltransferase, EC 2.1.1.107
   2 S-Adenosyl-L-methionine + UroporphyrinogenIII => 2 S-Adenosyl-homocysteine + H+ + Precorrin 2  (cytosol)

6. S-Adenosyl-L-methionine:uroporphyrin-III C-methyltransferase, EC 1.3.1.76
   NAD + Precorrin 2 => NADH + 2 H+ + Sirohydrochlorin  (cytosol)

7. S-Adenosyl-L-methionine:uroporphyrin-III C-methyltransferase, EC 4.99.1.4
   Sirohydrochlorin + Fe2+ => 2 H+ + Siroheme  (cytosol)

8. ATP:cobinamide Cobeta-adenosyltransferase, EC 2.5.1.17
   ATP + H+ + Cobinamide => Triphosphate + Adenosyl cobinamide  (cytosol)

9. Adenosyl cobinamide kinase, EC 2.7.1.156
   ATP + Adenosyl cobinamide => ADP + H+ + Adenosyl cobinamide phosphate  (cytosol)

10. Adenosyl cobinamide phosphate guanyltransferase, EC 2.7.7.62
   GTP + Adenosyl cobinamide phosphate => PPi + H+ + Adenosylcobinamide-GDP  (cytosol)

11. Adenosylcobalamin 5'-phosphate synthase, EC 2.7.8.26
   alpha-Ribazole + Adenosylcobinamide-GDP => H+ + GMP + Calomide  (cytosol)

12. Protoporphyrinogen-IX:oxygen oxidoreductase, EC 1.3.3.4
   6 H2O + 2 Protoporphyrin => 3 O2 + 2 ProtoporphyrinogenIX  (cytosol)

13. Nicotinate-nucleotide:dimethylbenzimidazole phospho-D-ribosyltransferase, EC 2.4.2.21
   Nicotinate ribonucleotide + Dimethylbenzimidazole => H+ + Niacin + alpha-Ribazole 5'-phosphate  (cytosol)

14. alpha-ribazole 5-phosphate phosphatase, EC 3.1.3.73
   H2O + alpha-Ribazole 5'-phosphate => Phosphate + alpha-Ribazole  (cytosol)

Genes: 1051651_._3_._peg_._2400, 1051651_._3_._peg_._1574, 1051651_._3_._peg_._1974